ST32122_grampos_2022gapclosed (jeremymchacon/comets_protocols), a genome-scale metabolic model of an organism or community that the file does not name: subsystems with one or two reactions
The model file names no subsystems; reactions are grouped by the subsystem or pathway that their identifiers have in BiGG, VMH, KEGG or MetaCyc, so a group may be only a fragment of its pathway.

1. 3-oxoadipyl-CoA thiolase, EC 2.3.1.174
   Coenzyme A + 3-Oxoadipyl-CoA → Acetyl-CoA + Succinyl-CoA  (cytosol)
   Genes: G_ST2767713836 or ST2767719313 or ST2767721749
Subsystem: Benzoate degradation

1. 4-Aminobutyraldehyde:NAD+ oxidoreductase, EC 1.2.1.3
   4-Aminobutanal + H2O + Nicotinamide adenine dinucleotide phosphate → 4-Aminobutanoate + 2 H+ + Nicotinamide adenine dinucleotide phosphate - reduced  (cytosol)
   Genes: ST2767720950
Subsystem: Urea cycle and metabolism of amino groups

1. Alpha-N-arabinofuranosidase
   2 H2O + Alpha-L-Arabinan (3 subunits) → 3 L-Arabinose  (extracellular space)
   Genes: ST2767720276
Subsystem: Pentose and glucuronate interconversions

1. Phosphoacetylglucosamine mutase, EC 5.4.2.3
   N-Acetyl-D-glucosamine 6-phosphate ⇌ N-Acetyl-D-glucosamine 1-phosphate  (cytosol)
   Genes: ST2767716648
Subsystem: Aminosugars metabolism

1. Acetoin dehydrogenase
   Coenzyme A + Nicotinamide adenine dinucleotide + R Acetoin → Acetaldehyde + Acetyl-CoA + H+ + Nicotinamide adenine dinucleotide - reduced  (cytosol)
   Genes: ST2767716924
Subsystem: Alternate Carbon, Butanediol Metabolism

1. Adenylate kinase (d form)
   DAMP + DATP ⇌ 2 DADP  (cytosol)
   Genes: ST2767716668
2. Sulfate adenylyltransferase, EC 2.7.7.4
   ATP + H+ + Sulfate → Adenosine 5'-phosphosulfate + Diphosphate  (cytosol)
   Genes: G_ST2767715572 or (G_ST2767715211 and ST2767715212)
Subsystem: Nucleotides

1. Adenosine kinase
   Adenosine + GTP → AMP + GDP + H+  (cytosol)
   Genes: ST2767719543
2. Adenosine kinase
   Adenosine + DGTP → AMP + DGDP + H+  (cytosol)
   Genes: ST2767719543
Subsystem: Purine synthesis

1. Acetamide transport, extracellular
   Acetamide [extracellular space] ⇌ Acetamide [cytosol]
Subsystem: Transport of unknown mechanism

1. 4 amino 5 hydroxymethyl 2 methylpyrimidine synthetase
   5-amino-1-(5-phospho-D-ribosyl)imidazole + 2 H+ → 4-Amino-5-hydroxymethyl-2-methylpyrimidine + Glycolaldehyde + Phosphate  (cytosol)
   Genes: ST2767717594
Subsystem: Thiamine metabolism

1. 4 amino 5 hydroxymethyl 2 methylpyrimidine synthetase
   5-amino-1-(5-phospho-D-ribosyl)imidazole + H2O → 4-Amino-5-hydroxymethyl-2-methylpyrimidine + Glycolaldehyde + 0.5 O2 + Phosphate  (cytosol)
   Genes: ST2767717594
2. Biotin synthase, EC 2.8.1.6
   Dethiobiotin + 2 Sulfur → Biotin + H+ + Hydrogen sulfide  (cytosol)
   Genes: ST2767720766
Subsystem: Coenzymes and prosthetic groups

1. Phosphoribosylaminoimidazole carboxylase, EC 4.1.1.21
   5-amino-1-(5-phospho-D-ribosyl)imidazole + CO2 ⇌ 5-amino-1-(5-phospho-D-ribosyl)imidazole-4-carboxylate + H+  (cytosol)
   Genes: G_ST2767718417 or (G_ST2767718416 and ST2767718417) or (G_ST2767718416 and ST2767718448)
Subsystem: IMP Biosynthesis

1. Allantoin transport in via proton symport
   Allantoin [extracellular space] + H+ [extracellular space] ⇌ Allantoin [cytosol] + H+ [cytosol]
   Genes: ST2767714748
2. Nucleoside diphosphate kinase  ATPIDP, EC 2.7.4.6
   ATP + IDP → ADP + ITP  (cytosol)
   Genes: ST2767718960
Subsystem: Purine metabolism

1. S-adenosylmethione:2-demthylmenaquinone methyltransferase (menaquinone 8)
   2-Demethylmenaquinone 8 + S-Adenosyl-L-methionine + H+ → S-Adenosyl-L-homocysteine + Menaquinol 8  (cytosol)
   Genes: ST2767716817
Subsystem: Ubiquinone Biosynthesis

1. Betaine-aldehyde dehydrogenase, EC 1.2.1.8
   Betaine aldehyde + H2O + Nicotinamide adenine dinucleotide phosphate → Glycine betaine + 2 H+ + Nicotinamide adenine dinucleotide phosphate - reduced  (cytosol)
   Genes: ST2767713725
Subsystem: Alternate Carbon and Nitrogen source, Amines and Polyamines Metabolism

1. CODH2r
   H2O + 2 Ferredoxin (oxidized) 2[4Fe-4S] + Carbon monoxide → CO2 + 2 H+ + 2 Ferredoxin (reduced) 2[4Fe-4S]  (cytosol)
   Genes: G_ST2767714044 and ST2767714045 and ST2767714046
Subsystem: Methanogenesis

1. 2-dehydro-3-deoxy-D-gluconate transport via proton symport, reversible
   2-Dehydro-3-deoxy-D-gluconate [extracellular space] + H+ [extracellular space] ⇌ 2-Dehydro-3-deoxy-D-gluconate [cytosol] + H+ [cytosol]
2. D sorbitol transport in via proton symport
   H+ [extracellular space] + D-Sorbitol [extracellular space] → H+ [cytosol] + D-Sorbitol [cytosol] Closed in the default model.
Subsystem: Secondary transporters

1. Dihydroneopterin aldolase
   Dihydroneopterin → Glycolaldehyde + 2 Amino 4 hydroxy 6 hydroxymethyl 7 8 dihydropteridine  (cytosol)
   Genes: ST2767716985
Subsystem: Folate biosynthesis

1. DHORD3, EC 1.3.3.1
   (S)-Dihydroorotate + Menaquinone 6 ⇌ Orotate + Menaquinol 6  (cytosol)
   Genes: ST2767720500
Subsystem: UTP/CTP de novo Synthesis

1. 1,2-Dihydroxy-1,2-dihydrophenylacetyl-CoA Hydratase/Isomerase/Ketothiolase complex
   Coenzyme A + 2 H2O + 1,2-Dihydroxy-1,2-dihydrophenylacetyl-CoA → (3S)-3-Hydroxyadipyl-CoA + Acetyl-CoA + H+ + H2  (cytosol)
   Genes: (G_ST2767713836 and ST2767718052) or (G_ST2767713836 and ST2767714327 and ST2767716196)
Subsystem: Phenylacetyl-CoA pathway

1. Endoglucanase (beta-1,4 glc) (extracellular)
   124 H2O + Celluose (n=500 repeating units, beta-1,4 glc) → 125 Cellulose (n=4 repeating units)  (extracellular space)
   Genes: ST2767715603
Subsystem: Cellulose Metabolism

1. Formate dehydrogenase, EC 1.2.1.2
   Formate + Nicotinamide adenine dinucleotide → CO2 + Nicotinamide adenine dinucleotide - reduced  (cytosol)
   Genes: G_ST2767714591 or ST2767714815 or ST2767717369 or (G_ST2767714592 and ST2767714593) or (G_ST2767714594 and ST2767719724)
Subsystem: Methane metabolism

1. Formate Dehydrogenase(Ferredoxin dependent)
   CO2 + H+ + Ferredoxin (reduced form 4:2) → Formate + Ferredoxin (oxidized form 4:2)  (cytosol)
   Genes: ST2767714591
Subsystem: Wood Ljungadhl Pathway

1. Glycerol-3-phosphate cytidylyltransferase, EC 2.7.7.39
   CTP + Glycerol 3-phosphate + H+ → Diphosphate + CDPglycerol  (cytosol)
   Genes: ST2767713958
Subsystem: Teichoic acid biosynthesis

1. Glycine cleavage complex, EC 2.1.2.10
   5,6,7,8-Tetrahydrofolate + S Aminomethyldihydrolipoylprotein → 5,10-Methylenetetrahydrofolate + Ammonium + Dihydrolipolprotein  (cytosol)
   Genes: G_ST2767715857 or (G_ST2767715857 and ST2767715858)
Subsystem: One carbon pool by folate

1. Glutathione peridoxase, EC 1.11.1.9
   2 Reduced glutathione + Hydrogen peroxide → Oxidized glutathione + 2 H2O  (cytosol)
   Genes: ST2767718113
2. 5-Oxoproline amidohydrolase (ATP-hydrolysing) (ir), EC 3.5.2.9
   ATP + 2 H2O + 5-Oxoproline → ADP + L-Glutamate + H+ + Phosphate  (cytosol)
   Genes: ST2767720604
Subsystem: Glutathione metabolism

1. Bidirectional [NiFe] Hydrogenase, EC 1.12.1.5
   H2 + Nicotinamide adenine dinucleotide phosphate → H+ + Nicotinamide adenine dinucleotide phosphate - reduced  (cytosol)
   Genes: ST2767714592
Subsystem: Hydrogen production

1. Hydroxymethylglutaryl-CoA lyase, EC 4.1.3.4
   Hydroxymethylglutaryl CoA C27H39N7O20P3S → Acetoacetate + Acetyl-CoA  (cytosol)
   Genes: ST2767718736
Subsystem: Terpenoid backbone biosynthesis

1. B-ketoacyl synthetase (palmitate, n-C16:0), EC 2.3.1.85
   Acetyl-CoA + 20 H+ + 7 Malonyl-CoA + 14 Nicotinamide adenine dinucleotide phosphate - reduced → 7 CO2 + 8 Coenzyme A + 6 H2O + Hexadecanoate (n-C16:0) + 14 Nicotinamide adenine dinucleotide phosphate  (cytosol)
   Genes: (G_ST2767717503 and ST2767722659) or (G_ST2767719238 and ST2767722301) or (G_ST2767714982 and ST2767717503 and ST2767722659 and ST2767722662)
Subsystem: Fatty acid elongation

1. Potassium transport out via proton antiport
   Potassium [cytosol] + H+ [extracellular space] → H+ [cytosol] + Potassium [extracellular space]
   Genes: G_ST2767712960 or ST2767712961 or ST2767715489
2. Nitrite transport, extracellular
   Nitrite [cytosol] → Nitrite [extracellular space]
   Genes: G_ST2767716181 or ST2767718533
Subsystem: Channel-type facilitator

1. Lactate dehydrogenase
   Menaquinol 8 + 2 Pyruvate + Dihydrolipoyl carrier protein LarG ⇌ 2 D-Lactate + Menaquinone 8 + Lipoyl carrier protein LarG  (cytosol)
   Genes: G_ST2767712627 and ST2767714984
Subsystem: Anaplerotic Pathway

1. Laminaribiase
   H2O + Laminaribiose → 2 D-Glucose  (cytosol)
   Genes: G_ST2767713003 or ST2767720689
2. Laminarinase (extracellular)
   14 H2O + Laminarin (n=30 repeat units, beta -1,3 glc) → 15 Laminaribiose  (extracellular space)
   Genes: ST2767712222
Subsystem: Laminarine Metabolism

1. Myo Inositol 1 phosphate synthase, EC 5.5.1.4
   D-Glucose 6-phosphate → 1D-myo-Inositol 1-phosphate  (cytosol)
   Genes: G_ST2767717563 or ST2767718750
Subsystem: Inositol phosphate metabolism

1. Methylmalonate-semialdehyde dehydrogenase (propanol), EC 1.2.1.87
   Coenzyme A + Nicotinamide adenine dinucleotide + Propanal ⇌ H+ + Nicotinamide adenine dinucleotide - reduced + Propanoyl-CoA  (cytosol)
   Genes: ST2767721436
Subsystem: 1 2 Propanediol Catabolism

1. Methylmalonate-semialdehyde dehydrogenase (malonic semialdehyde), EC 1.2.1.27
   Coenzyme A + Malonate semialdehyde + Nicotinamide adenine dinucleotide → Acetyl-CoA + CO2 + Nicotinamide adenine dinucleotide - reduced  (cytosol)
   Genes: G_ST2767718800 or ST2767721436
Subsystem: Inositol Metabolism

1. MOTS
   Maltoheptaose → Maltooligosyltrehalose  (cytosol)
   Genes: ST2767715237
2. MOTH
   H2O + Maltooligosyltrehalose → Maltopentaose + Trehalose  (cytosol)
   Genes: ST2767715243
Subsystem: Sugar Metabolism

1. NADH dehydrogenase (ubiquinone-8 & 3.5 protons), EC 1.6.5.3
   4.5 H+ [cytosol] + Nicotinamide adenine dinucleotide - reduced [cytosol] + Ubiquinone-8 [cytosol] → Nicotinamide adenine dinucleotide [cytosol] + Ubiquinol-8 [cytosol] + 3.5 H+ [extracellular space]
   Genes: G_ST2767718362 or (G_ST2767712961 and ST2767716764 and ST2767716765)
Subsystem: Oxidoreduction of electron transfer metabolites

1. Nicotinate-mononucleotide adenylyltransferase, EC 6.3.5.1
   ATP + Deamino-NAD+ + L-Glutamine + H2O → AMP + L-Glutamate + H+ + Nicotinamide adenine dinucleotide + Diphosphate  (cytosol)
   Genes: ST2767719443
2. Nicotinamide ribonucleotide phosphohydrolase, EC 3.1.3.5
   H2O + NMN → Phosphate + N Ribosylnicotinamide C11H15N2O5  (cytosol)
Subsystem: NAD Metabolism

1. NAPRTase, EC 2.4.2.11
   H+ + Nicotinate + 5-Phospho-alpha-D-ribose 1-diphosphate → Nicotinate D-ribonucleotide + Diphosphate  (cytosol)
   Genes: ST2767718584
Subsystem: Nicotinate and nicotinamide metabolism

1. Ammomnium proton dissociation
   H+ + Ammonia ⇌ Ammonium  (cytosol)
   Genes: none (spontaneous)
Subsystem: Other

1. Nucleoside-triphosphatase (ATP), EC 3.6.4.9
   ATP + H2O → ADP + H+ + Phosphate  (cytosol)
   Genes: G_ST2767714637 or ST2767715107 or ST2767720189
2. ATP maintenance requirement, EC 3.6.1.15, 3.6.1.3, 3.6.1.5
   ATP + H2O → ADP + H+ + Phosphate  (cytosol)
   Genes: none (spontaneous)
Subsystem: Biomass and maintenance functions

1. NTRARz
   Nitrate + Reduced thioredoxin → H2O + Nitrite + Oxidized thioredoxin  (cytosol)
   Genes: ST2767716278
Subsystem: Nitrite metabolism

1. Ornithine transport via ABC system, EC 3.6.3.21
   ATP [cytosol] + H2O [cytosol] + Ornithine [extracellular space] → ADP [cytosol] + H+ [cytosol] + Ornithine [cytosol] + Phosphate [cytosol]
   Genes: ST2767716061
Subsystem: ORN transport

1. Oxalate decarboxylase, EC 4.1.1.2
   H+ + Oxalate → CO2 + Formate  (cytosol)
   Genes: ST2767721835
Subsystem: Photorespiration/Glyoxylate Degredation

1. Pyruvate dehydrogenase (lipoamide), EC 1.2.4.1
   H+ + Pyruvate + Lipoamide → CO2 + S-Acetyldihydrolipoamide  (cytosol)
   Genes: G_ST2767721401 or (G_ST2767717442 and ST2767717443)
2. Pyruvate dehydrogenase (dihydrolipoamide) reversible, EC 2.3.1.12
   Coenzyme A + S-Acetyldihydrolipoamide ⇌ Acetyl-CoA + Dihydrolipoamide  (cytosol)
Subsystem: Gluconeogenesis

1. Phenylacetyl-CoA oxygenase/reductase
   H2 + O2 + Phenylacetyl-CoA → 1,2-Dihydroxy-1,2-dihydrophenylacetyl-CoA  (cytosol)
   Genes: (G_ST2767716999 and ST2767720797 and ST2767720800) or (G_ST2767713840 and ST2767713841 and ST2767713842 and ST2767713843) or (G_ST2767713839 and ST2767713840 and ST2767713841 and ST2767713842 and ST2767713843)
Subsystem: Phenylalanine metabolism

1. Polyphosphate kinase
   ATP + Diphosphate → ADP + Inorganic triphosphate  (cytosol)
   Genes: G_ST2767715291 or ST2767717812
2. Polyphosphate kinase
   ATP + Phosphate → ADP + Diphosphate  (cytosol)
   Genes: ST2767715291
Subsystem: Respiration

1. 4'-Phosphopantothenate:L-cysteine ligase, EC 6.3.2.5
   D-4'-Phosphopantothenate + ATP + L-Cysteine → N-((R)-4-Phosphopantothenoyl)-L-cysteine + AMP + H+ + Diphosphate  (cytosol)
   Genes: ST2767720505
Subsystem: CoA Biosynthesis

1. Pyridoxine oxidase, EC 1.4.3.5
   O2 + Pyridoxine → Hydrogen peroxide + Pyridoxal  (cytosol)
   Genes: ST2767718019
Subsystem: Vitamin B6 metabolism

1. Pyridoxal oxidase, EC 1.4.3.5
   2 Hydrogen peroxide + Pyridoxamine → 2 H2O + Ammonium + 0.5 O2 + Pyridoxal  (cytosol)
   Genes: ST2767718019
Subsystem: Pyridoxine Metabolism

1. Raffinose hydrolyzing enzyme, EC 3.2.1.26
   H2O + Raffinose → D-Fructose + Melibiose  (cytosol)
   Genes: G_ST2767712876 or ST2767712889 or ST2767714923
Subsystem: Raffinose Metabolism

1. Raffinose hydrolase, EC 3.2.1.26
   H2O + Raffinose → D-Fructose + Melibiose  (periplasm)
   Genes: ST2767712889
Subsystem: Alternate Carbon source

1. SHCHCS
   Isochorismate + Succinic semialdehyde → 2-Succinyl-6-hydroxy-2,4-cyclohexadiene-1-carboxylate + Pyruvate  (cytosol)
2. SHCHF2
   Fe2+ + Sirohydrochlorin 2 → 2 H+ + Siroheme  (cytosol)
   Genes: ST2767720413
Subsystem: Cofactor Metabolism

1. Serine-pyruvate aminotransferase, EC 2.6.1.51
   Pyruvate + L-Serine ⇌ L-Alanine + Hydroxypyruvate  (cytosol)
   Genes: ST2767719904
Subsystem: Alanine, aspartate and glutamate metabolism

1. Succinate dehydrogenase (periplasm)
   Succinate [cytosol] + Plastoquinone [periplasm] → Fumarate [cytosol] + Plastoquinol [periplasm]
   Genes: ST2767714073
Subsystem: Photosynthesis

1. Hydrogen peroxide reductase (thioredoxin), EC 1.11.1.16
   Hydrogen peroxide + Reduced thioredoxin → 2 H2O + Oxidized thioredoxin  (cytosol)
   Genes: G_ST2767716278 or (G_ST2767713931 and ST2767718608) or (G_ST2767717553 and ST2767718608) or (G_ST2767718608 and ST2767721917) or (G_ST2767718608 and ST2767722107)
Subsystem: Cofactor and Prosthetic Group Metabolism

1. Tryptophan transaminase, EC 2.6.1.27
   2-Oxoglutarate + L-Tryptophan ⇌ L-Glutamate + Indolepyruvate  (cytosol)
   Genes: G_ST2767714509 or ST2767714842 or ST2767715851 or ST2767716906
Subsystem: Tryptophan metabolism

1. Urease, EC 3.5.1.5
   2 H+ + H2O + Urea → CO2 + 2 Ammonium  (cytosol)
   Genes: G_ST2767715787 or (G_ST2767715787 and ST2767720776) or (G_ST2767715787 and ST2767720777) or (G_ST2767715787 and ST2767720780) or (G_ST2767720776 and ST2767720778) or (G_ST2767715787 and ST2767715788 and ST2767720780)
Subsystem: UREA CYCLE

1. Urea transport via ABC system (periplasm)
   ATP [cytosol] + H2O [cytosol] + Urea [periplasm] → ADP [cytosol] + H+ [cytosol] + Phosphate [cytosol] + Urea [cytosol]
   Genes: G_ST2767721535 and ST2767721536 and ST2767721537 and ST2767721538 and ST2767721539
Subsystem: Transport, ABC system